Lactobacillus rhamnosus strain Lr044 (Tjmoutinho/Lactobacillus): Pyrimidine metabolism
Organism: Lacticaseibacillus rhamnosus
45 reactions and 53 genes.
The model file names no subsystems; reactions are grouped by the subsystem or pathway that their identifiers have in BiGG, VMH, KEGG or MetaCyc, so a group may be only a fragment of its pathway.

reaction | equation | compartment | EC | gene rule | PMID
ATP:CMP phosphotransferase | ATP + CMP + H+ ⇌ ADP + CDP | cytosol | 2.7.4.14, 2.7.4.25 | 47715__SBML_DOTbSBML_DOT__peg_._3820 | -
2'-Deoxycytidine diphosphate:oxidized-thioredoxin 2'-oxidoreductase | CDP + trdrd → H2O + dCDP + trdox | cytosol | 1.17.4.1 | (47715__SBML_DOTbSBML_DOT__peg_._2695 or 47715__SBML_DOTbSBML_DOT__peg_._2913 or 47715__SBML_DOTbSBML_DOT__peg_._2914 or 47715__SBML_DOTbSBML_DOT__peg_._739) and 47715__SBML_DOTbSBML_DOT__peg_._2694 and 47715__SBML_DOTbSBML_DOT__peg_._729 | -
ATP:dCDP phosphotransferase | ATP + dCDP ⇌ ADP + dCTP | cytosol | 2.7.4.6 | 47715__SBML_DOTbSBML_DOT__peg_._1561 | -
dCTP aminohydrolase (dUMP-forming) | 2 H2O + dCTP ⇌ PPi + NH3 + H+ + dUMP | cytosol | 3.5.4.30 | 47715__SBML_DOTbSBML_DOT__peg_._321 | -
ATP:deoxyuridine 5'-phosphotransferase | ATP + Deoxyuridine ⇌ ADP + H+ + dUMP | cytosol | 2.7.1.21 | 47715__SBML_DOTbSBML_DOT__peg_._2204 | -
ATP:dUMP phosphotransferase | ATP + H+ + dUMP ⇌ ADP + dUDP | cytosol | 2.7.4.4, 2.7.4.9 | 47715__SBML_DOTbSBML_DOT__peg_._719 | -
ATP:dUDP phosphotransferase | ATP + dUDP ⇌ ADP + dUTP | cytosol | 2.7.4.6 | 47715__SBML_DOTbSBML_DOT__peg_._1561 | -
dUTP nucleotidohydrolase | H2O + dUTP → PPi + 2 H+ + dUMP | cytosol | 3.6.1.19, 3.6.1.23 | 47715__SBML_DOTbSBML_DOT__peg_._3065 or 47715__SBML_DOTbSBML_DOT__peg_._1810 | -
5,10-Methylenetetrahydrofolate:dUMP C-methyltransferase | 5-10-Methylenetetrahydrofolate + dUMP → dTMP + Dihydrofolate | cytosol | 2.1.1.45 | 47715__SBML_DOTbSBML_DOT__peg_._3218 or 47715__SBML_DOTbSBML_DOT__peg_._3298 or 47715__SBML_DOTbSBML_DOT__peg_._3558 | -
ATP:thymidine 5'-phosphotransferase | ATP + Thymidine ⇌ ADP + H+ + dTMP | cytosol | 2.7.1.21 | 47715__SBML_DOTbSBML_DOT__peg_._2204 | -
ATP:dTMP phosphotransferase | ATP + H+ + dTMP ⇌ ADP + dTDP | cytosol | 2.7.4.12, 2.7.4.13, 2.7.4.9 | 47715__SBML_DOTbSBML_DOT__peg_._2812 | -
ATP:dTDP phosphotransferase | ATP + dTDP ⇌ ADP + TTP | cytosol | 2.7.4.6 | 47715__SBML_DOTbSBML_DOT__peg_._1561 | -
ATP:dCMP phosphotransferase | ATP + H+ + dCMP ⇌ ADP + dCDP | cytosol | 2.7.4.14, 2.7.4.25 | 47715__SBML_DOTbSBML_DOT__peg_._3820 | -
NADPH:oxidized-thioredoxin oxidoreductase | NADPH + H+ + trdox ⇌ NADP + trdrd | cytosol | 1.6.4.5, 1.8.1.9 | 47715__SBML_DOTbSBML_DOT__peg_._1114 or 47715__SBML_DOTbSBML_DOT__peg_._3799 or 47715__SBML_DOTbSBML_DOT__peg_._955 | -
2'-Deoxyuridine 5'-triphosphate:oxydized-thioredoxin 2'-oxidoreductase | CTP + trdrd → H2O + dCTP + trdox | cytosol | 1.17.4.2 | 47715__SBML_DOTbSBML_DOT__peg_._2035 or 47715__SBML_DOTbSBML_DOT__peg_._2208 | -
2'-Deoxyuridine 5'-triphosphate:oxydized-thioredoxin 2'-oxidoreductase | UTP + trdrd → H2O + dUTP + trdox | cytosol | 1.17.4.2 | 47715__SBML_DOTbSBML_DOT__peg_._2035 or 47715__SBML_DOTbSBML_DOT__peg_._2208 | -
2'-Deoxyuridine 5'-diphosphate:oxidized-thioredoxin 2'-oxidoreductase | UDP + trdrd → H2O + dUDP + trdox | cytosol | 1.17.4.1 | (47715__SBML_DOTbSBML_DOT__peg_._2695 or 47715__SBML_DOTbSBML_DOT__peg_._2913 or 47715__SBML_DOTbSBML_DOT__peg_._2914 or 47715__SBML_DOTbSBML_DOT__peg_._739) and 47715__SBML_DOTbSBML_DOT__peg_._2694 and 47715__SBML_DOTbSBML_DOT__peg_._729 | -
ATP:CDP phosphotransferase | ATP + CDP ⇌ ADP + CTP | cytosol | 2.7.4.6 | 47715__SBML_DOTbSBML_DOT__peg_._1561 | -
UTP:ammonia ligase(ADP-forming) | ATP + NH3 + UTP ⇌ ADP + Phosphate + CTP + 2 H+ | cytosol | 6.3.4.2 | (47715__SBML_DOTbSBML_DOT__peg_._1008 or 47715__SBML_DOTbSBML_DOT__peg_._1461) or (47715__SBML_DOTbSBML_DOT__peg_._1122 or 47715__SBML_DOTbSBML_DOT__peg_._1524) | -
dCMP aminohydrolase | H2O + H+ + dCMP → NH3 + dUMP | cytosol | 3.5.4.12 | 47715__SBML_DOTbSBML_DOT__peg_._198 | -
(S)-Dihydroorotate amidohydrolase | H2O + S-Dihydroorotate ⇌ H+ + N-Carbamoyl-L-aspartate | cytosol | 3.5.2.3 | 47715__SBML_DOTbSBML_DOT__peg_._3432 | -
ITP:cytidine 5'-phosphotransferase | ITP + Cytidine ⇌ CMP + H+ + IDP | cytosol | 2.7.1.48 | 47715__SBML_DOTbSBML_DOT__peg_._3820 | -
ITP:uridine 5'-phosphotransferase | ITP + Uridine ⇌ H+ + IDP + UMP | cytosol | 2.7.1.48 | 47715__SBML_DOTbSBML_DOT__peg_._2901 | -
GTP:uridine 5'-phosphotransferase | GTP + Uridine ⇌ GDP + H+ + UMP | cytosol | 2.7.1.48 | 47715__SBML_DOTbSBML_DOT__peg_._2901 | -
ATP:UMP phosphotransferase | ATP + H+ + UMP ⇌ ADP + UDP | cytosol | 2.7.4.14, 2.7.4.22, 2.7.4.4 | 47715__SBML_DOTbSBML_DOT__peg_._3260 or 47715__SBML_DOTbSBML_DOT__peg_._719 | -
ATP:uridine 5'-phosphotransferase | ATP + Uridine ⇌ ADP + H+ + UMP | cytosol | 2.7.1.48 | 47715__SBML_DOTbSBML_DOT__peg_._2901 | -
GTP:cytidine 5'-phosphotransferase | GTP + Cytidine ⇌ GDP + CMP + H+ | cytosol | 2.7.1.-, 2.7.1.48 | 47715__SBML_DOTbSBML_DOT__peg_._2901 | -
2',3'-Cyclic CMP 3'-nucleotidohydrolase | H2O + 2',3'-Cyclic CMP → H+ + 3'-CMP | cytosol | 3.1.4.16 | 47715__SBML_DOTbSBML_DOT__peg_._3213 or 47715__SBML_DOTbSBML_DOT__peg_._3639 or 47715__SBML_DOTbSBML_DOT__peg_._3640 or 47715__SBML_DOTbSBML_DOT__peg_._3825 | -
2',3'-Cyclic UMP 3'-nucleotidohydrolase | H2O + 2',3'-Cyclic UMP → H+ + 3'-UMP | cytosol | 3.1.4.16 | 47715__SBML_DOTbSBML_DOT__peg_._3213 or 47715__SBML_DOTbSBML_DOT__peg_._3639 or 47715__SBML_DOTbSBML_DOT__peg_._3640 or 47715__SBML_DOTbSBML_DOT__peg_._3825 | -
hydrogen-carbonate:L-glutamine amido-ligase (ADP-forming, carbamate-phosphorylating) | H2O + 2 ATP + L-Glutamine + H2CO3 → 2 ADP + Phosphate + L-Glutamate + 2 H+ + Carbamoylphosphate | cytosol | 6.3.5.5 | (47715__SBML_DOTbSBML_DOT__peg_._2060 or 47715__SBML_DOTbSBML_DOT__peg_._320) and 47715__SBML_DOTbSBML_DOT__peg_._2061 | -
Carbamoyl-phosphate:L-aspartate carbamoyltransferase | L-Aspartate + Carbamoylphosphate → Phosphate + H+ + N-Carbamoyl-L-aspartate | cytosol | 2.1.3.2 | 47715__SBML_DOTbSBML_DOT__peg_._2220 | -
ATP:cytidine 5'-phosphotransferase | ATP + Cytidine ⇌ ADP + CMP + H+ | cytosol | 2.7.1.-, 2.7.1.213, 2.7.1.48 | 47715__SBML_DOTbSBML_DOT__peg_._2901 | -
Deoxycytidine aminohydrolase | H2O + H+ + Deoxycytidine → NH3 + Deoxyuridine | cytosol | 3.5.4.14, 3.5.4.5 | 47715__SBML_DOTbSBML_DOT__peg_._321 or 47715__SBML_DOTbSBML_DOT__peg_._520 | -
deoxyuridine:orthophosphate 2-deoxy-D-ribosyltransferase | Phosphate + Deoxyuridine ⇌ Uracil + deoxyribose-1-phosphate | cytosol | 2.4.2.1, 2.4.2.23, 2.4.2.3 | 47715__SBML_DOTbSBML_DOT__peg_._987 or 47715__SBML_DOTbSBML_DOT__peg_._2598 | -
uracil hydro-lyase (adding D-ribose 5-phosphate;pseudouridine-5'-phosphate-forming) | Uracil + ribose-5-phosphate → H2O + Pseudouridine 5'-phosphate | cytosol | 3.2.-.-, 4.2.1.70 | 47715__SBML_DOTbSBML_DOT__peg_._1350 and 47715__SBML_DOTbSBML_DOT__peg_._1591 and 47715__SBML_DOTbSBML_DOT__peg_._2863 | -
UMP:diphosphate phospho-alpha-D-ribosyltransferase | Uracil + PRPP → PPi + H+ + UMP | cytosol | 2.4.2.9 | (47715__SBML_DOTbSBML_DOT__peg_._3178 or 47715__SBML_DOTbSBML_DOT__peg_._450) and 47715__SBML_DOTbSBML_DOT__peg_._340 | -
Uridine:phosphate alpha-D-ribosyltransferase | Phosphate + Uridine ⇌ Uracil + Ribose 1-phosphate | cytosol | 2.4.2.2, 2.4.2.3 | 47715__SBML_DOTbSBML_DOT__peg_._2598 or 47715__SBML_DOTbSBML_DOT__peg_._3628 | -
Cytidine:orthophosphate alpha-D-ribosyltransferase | Phosphate + Cytidine ⇌ Cytosine + Ribose 1-phosphate | cytosol | 2.4.2.2 | 47715__SBML_DOTbSBML_DOT__peg_._2598 | -
(S)-dihydroorotate:fumarate oxidoreductase | O2 + S-Dihydroorotate → H2O2 + Orotate | cytosol | 1.3.3.1, 1.3.98.1 | 47715__SBML_DOTbSBML_DOT__peg_._2819 | -
Orotidine-5'-phosphate:diphosphate phospho-alpha-D-ribosyl-transferase | PRPP + Orotate → PPi + H+ + Orotidylic acid | cytosol | 2.4.2.10 | 47715__SBML_DOTbSBML_DOT__peg_._2017 or (47715__SBML_DOTbSBML_DOT__peg_._264 or 47715__SBML_DOTbSBML_DOT__peg_._3120) | -
orotidine-5'-phosphate carboxy-lyase (UMP-forming) | H+ + Orotidylic acid → CO2 + UMP | cytosol | 4.1.1.23 | 47715__SBML_DOTbSBML_DOT__peg_._318 | -
Cytidine aminohydrolase | H2O + H+ + Cytidine → NH3 + Uridine | cytosol | 3.5.4.5 | 47715__SBML_DOTbSBML_DOT__peg_._321 or 47715__SBML_DOTbSBML_DOT__peg_._520 | -
ATP:UDP phosphotransferase | ATP + UDP ⇌ ADP + UTP | cytosol | 2.7.4.6 | 47715__SBML_DOTbSBML_DOT__peg_._1561 | -
UTP:L-glutamine amido-ligase (ADP-forming) | H2O + ATP + L-Glutamine + UTP → ADP + Phosphate + L-Glutamate + CTP + 2 H+ | cytosol | 6.3.4.2 | (47715__SBML_DOTbSBML_DOT__peg_._1008 or 47715__SBML_DOTbSBML_DOT__peg_._1461) or (47715__SBML_DOTbSBML_DOT__peg_._1122 or 47715__SBML_DOTbSBML_DOT__peg_._1524) | -
UTP:cytidine 5'-phosphotransferase | UTP + Cytidine ⇌ UDP + CMP + H+ | cytosol | 2.7.1.48 | 47715__SBML_DOTbSBML_DOT__peg_._2901 | -